One subsystem of 272831.7 (emmamglass/PATHGENN), a genome-scale metabolic model of Neisseria meningitidis FAM18: 5 reactions and 3 genes.
The model file names no subsystems; reactions are grouped by the subsystem or pathway that their identifiers have in BiGG, VMH, KEGG or MetaCyc, so a group may be only a fragment of its pathway.
Gene identifiers with a prefix, such as aql:BXU06_12775, appear to be sequence matches in KEGG and can belong to other species.

1. Toluene,NADPH:oxogen oxidoreductase (2-hydroxylating), EC 1.14.13.7
   Toluol + NADPH + O2 + H+ -> o-Cresol + H2O + NADP  (cytosol)
   Genes: aql:BXU06_12775

2. o-Cresol,NADPH:oxogen oxidoreductase (2-hydroxylating), EC 1.14.13.7
   NADPH + O2 + H+ + o-Cresol -> 3-Methylcatechol + H2O + NADP  (cytosol)
   Genes: aql:BXU06_12775

3. Dienelactone Hydrolase, EC 3.1.1.45
   2-Chloro-5-methyl-cis-dienelactone + H2O <-> 2-Chloro-5-methylmaleylacetate + H+  (cytosol)
   Genes: aua:M673_10040 or xba:C7S18_18470

4. Dienelactone Hydrolase, EC 3.1.1.45
   3-Chloro-2-methylmaleylacetate + H+ -> 3-Chloro-2-methyldienelactone + H2O  (cytosol)
   Genes: aua:M673_10040 or xba:C7S18_18470

5. 4-hydroxybenzaldehyde:NAD+ oxidoreductase, EC 1.2.1.28, 1.2.1.64
   p-Hydroxybenzaldehyde + H2O + NAD -> NADH + 2 H+ + 4-Hydroxybenzoate  (cytosol)

Genes: aql:BXU06_12775, aua:M673_10040, xba:C7S18_18470

Subsystem: Toluene degradation